A KEGG organism pathway
Organism: Caulobacter vibrioides CB15 (Prokaryotes > Bacteria > Alphaproteobacteria > Caulobacter)
The steps and any description are KEGG's general ones. This genome's genes are matched to them by orthology.

[Reactions]
- Feruloyl-CoA => 4-Hydroxy-3-methoxyphenyl-beta-hydroxypropanoyl-CoA. Feruloyl-CoA + H2O <=> 4-Hydroxy-3-methoxyphenyl-beta-hydroxypropanoyl-CoA (R05772, EC 4.1.2.61). Catalysed by feruloyl-CoA hydratase/lyase: CC_2401.
- 4-Hydroxy-3-methoxyphenyl-beta-hydroxypropanoyl-CoA <=> 4-Hydroxy-3-methoxy-benzaldehyde + Acetyl-CoA (R05773, EC 4.1.2.61). Catalysed by feruloyl-CoA hydratase/lyase: CC_2401.

Name of this pathway: Biosynthesis of various alkaloids - Caulobacter vibrioides CB15
KEGG pathway ccr00996
Class: Metabolism > Biosynthesis of other secondary metabolites
